# Valine, leucine and isoleucine biosynthesis - Pectobacterium carotovorum subsp. carotovorum PC1
KEGG pathway pct00290
Organism: Pectobacterium carotovorum subsp. carotovorum PC1 (Prokaryotes > Bacteria > Enterobacteria > Pectobacterium)
Derived from the reference map by orthology, which does not show that the pathway is active here.
Class: Metabolism > Amino acid metabolism

Valine/isoleucine biosynthesis, pyruvate => valine / 2-oxobutanoate => isoleucine (module M00019, complete in this genome)
1) Pyruvate => (S)-2-Acetolactate. (S)-2-Acetolactate + CO2 <=> 2 Pyruvate (R00226, EC 2.2.1.6). Catalysed by acetolactate synthase I/II/III large subunit: PC1_4032, PC1_0619, PC1_3605, PC1_3624; acetolactate synthase I/III small subunit: PC1_3604, PC1_3625; acetolactate synthase II small subunit: PC1_4031.
2) (S)-2-Acetolactate <=> 3-Hydroxy-3-methyl-2-oxobutanoic acid (R05071, EC 1.1.1.86). Catalysed by ketol-acid reductoisomerase: PC1_4021.
3) 3-Hydroxy-3-methyl-2-oxobutanoic acid <=> (R)-2,3-Dihydroxy-3-methylbutanoate. (R)-2,3-Dihydroxy-3-methylbutanoate + NADP+ <=> 3-Hydroxy-3-methyl-2-oxobutanoic acid + NADPH + H+ (R04440, EC 1.1.1.86). Catalysed by ketol-acid reductoisomerase: PC1_4021.
  Alternative to steps 2-3: (S)-2-Acetolactate => (R)-2,3-Dihydroxy-3-methylbutanoate. (R)-2,3-Dihydroxy-3-methylbutanoate + NADP+ <=> (S)-2-Acetolactate + NADPH + H+ (R04439, EC 1.1.1.86). Catalysed by ketol-acid reductoisomerase: PC1_4021.
4) (R)-2,3-Dihydroxy-3-methylbutanoate => 3-Methyl-2-oxobutanoic acid. (R)-2,3-Dihydroxy-3-methylbutanoate <=> 3-Methyl-2-oxobutanoic acid + H2O (R04441, EC 4.2.1.9). Catalysed by dihydroxy-acid dehydratase: PC1_4029.
5) 3-Methyl-2-oxobutanoic acid => L-Valine. L-Valine + 2-Oxoglutarate <=> 3-Methyl-2-oxobutanoic acid + L-Glutamate (R01214, EC 2.6.1.42). Catalysed by branched-chain amino acid aminotransferase: PC1_2699, PC1_4030.
6) New starting compound: 2-Oxobutanoate => (S)-2-Aceto-2-hydroxybutanoate. Pyruvate + 2-Oxobutanoate <=> (S)-2-Aceto-2-hydroxybutanoate + CO2 (R08648, EC 2.2.1.6). Catalysed by acetolactate synthase I/II/III large subunit: PC1_4032, PC1_0619, PC1_3605, PC1_3624; acetolactate synthase I/III small subunit: PC1_3604, PC1_3625; acetolactate synthase II small subunit: PC1_4031.
7) (S)-2-Aceto-2-hydroxybutanoate <=> (R)-3-Hydroxy-3-methyl-2-oxopentanoate (R05069, EC 1.1.1.86). Catalysed by ketol-acid reductoisomerase: PC1_4021.
8) (R)-3-Hydroxy-3-methyl-2-oxopentanoate <=> (R)-2,3-Dihydroxy-3-methylpentanoate. (R)-2,3-Dihydroxy-3-methylpentanoate + NADP+ <=> (R)-3-Hydroxy-3-methyl-2-oxopentanoate + NADPH + H+ (R05068, EC 1.1.1.86). Catalysed by ketol-acid reductoisomerase: PC1_4021.
9) (R)-2,3-Dihydroxy-3-methylpentanoate => (S)-3-Methyl-2-oxopentanoic acid. (R)-2,3-Dihydroxy-3-methylpentanoate <=> (S)-3-Methyl-2-oxopentanoic acid + H2O (R05070, EC 4.2.1.9). Catalysed by dihydroxy-acid dehydratase: PC1_4029.
10) (S)-3-Methyl-2-oxopentanoic acid => L-Isoleucine. L-Isoleucine + 2-Oxoglutarate <=> (S)-3-Methyl-2-oxopentanoic acid + L-Glutamate (R02199, EC 2.6.1.42). Catalysed by branched-chain amino acid aminotransferase: PC1_2699, PC1_4030.

Leucine biosynthesis, 2-oxoisovalerate => 2-oxoisocaproate (module M00432, complete in this genome)
1) 3-Methyl-2-oxobutanoic acid + Acetyl-CoA => alpha-Isopropylmalate. alpha-Isopropylmalate + CoA <=> Acetyl-CoA + 3-Methyl-2-oxobutanoic acid + H2O (R01213, EC 2.3.3.13). Catalysed by 2-isopropylmalate synthase: PC1_2338, PC1_3607.
2) alpha-Isopropylmalate <=> (2R,3S)-3-Isopropylmalate. alpha-Isopropylmalate <=> 2-Isopropylmaleate + H2O (R03968, EC 4.2.1.33). Catalysed by 3-isopropylmalate/(R)-2-methylmalate dehydratase large subunit: PC1_3609; 3-isopropylmalate/(R)-2-methylmalate dehydratase small subunit: PC1_3610. Then: (2R,3S)-3-Isopropylmalate <=> 2-Isopropylmaleate + H2O (R04001, EC 4.2.1.33). Catalysed by 3-isopropylmalate/(R)-2-methylmalate dehydratase large subunit: PC1_3609; 3-isopropylmalate/(R)-2-methylmalate dehydratase small subunit: PC1_3610.
3) (2R,3S)-3-Isopropylmalate => 4-Methyl-2-oxopentanoate. (2R,3S)-3-Isopropylmalate + NAD+ <=> (2S)-2-Isopropyl-3-oxosuccinate + NADH + H+ (R04426, EC 1.1.1.85). Catalysed by 3-isopropylmalate dehydrogenase: PC1_3608. Then: 4-Methyl-2-oxopentanoate + CO2 <=> (2S)-2-Isopropyl-3-oxosuccinate (R01652). Non-enzymatic.

Isoleucine biosynthesis, pyruvate => 2-oxobutanoate (module M00535, partly present)
1) Pyruvate => (R)-2-Methylmalate. Reaction R07399. No gene is listed for this step.
2) (R)-2-Methylmalate => 2-Methylmaleate. (R)-2-Methylmalate <=> 2-Methylmaleate + H2O (R03896, EC 4.2.1.35). Catalysed by 3-isopropylmalate/(R)-2-methylmalate dehydratase large subunit: PC1_3609; 3-isopropylmalate/(R)-2-methylmalate dehydratase small subunit: PC1_3610.
3) 2-Methylmaleate => D-erythro-3-Methylmalate. 2-Methylmaleate + H2O <=> D-erythro-3-Methylmalate (R03898, EC 4.2.1.35). Catalysed by 3-isopropylmalate/(R)-2-methylmalate dehydratase large subunit: PC1_3609; 3-isopropylmalate/(R)-2-methylmalate dehydratase small subunit: PC1_3610.
4) D-erythro-3-Methylmalate => 2-Oxobutanoate. 2-Oxobutanoate + CO2 + NADH + H+ <=> D-erythro-3-Methylmalate + NAD+ (R00994, EC 1.1.1.85). Catalysed by 3-isopropylmalate dehydrogenase: PC1_3608.

Further reactions
  L-Threonine => 2-Oxobutanoate. L-Threonine <=> 2-Oxobutanoate + Ammonia (R00996, EC 4.3.1.19). Catalysed by threonine dehydratase: PC1_4028.
  3-Methyl-2-oxobutanoic acid <=> L-Valine. L-Valine + Pyruvate <=> 3-Methyl-2-oxobutanoic acid + L-Alanine (R01215, EC 2.6.1.66). Catalysed by valine--pyruvate aminotransferase: PC1_0055; alanine-synthesizing transaminase: PC1_2774.
  L-Leucine <=> 4-Methyl-2-oxopentanoate. L-Leucine + 2-Oxoglutarate <=> 4-Methyl-2-oxopentanoate + L-Glutamate (R01090, EC 2.6.1.42). Catalysed by branched-chain amino acid aminotransferase: PC1_2699, PC1_4030.

Modules complete in this genome
  Valine/isoleucine biosynthesis, pyruvate => valine / 2-oxobutanoate => isoleucine (M00019)
  Isoleucine biosynthesis, threonine => 2-oxobutanoate => isoleucine (M00570)
  Leucine biosynthesis, 2-oxoisovalerate => 2-oxoisocaproate (M00432)
